Cholesterol metabolism in Acinetobacter baumannii NIPH 528
Subsystem of AGORA2 Acinetobacter baumannii NIPH 528, a genome-scale metabolic model of Acinetobacter baumannii NIPH 528, version 2.01. It holds 3 reactions and 2 genes.

- Dimethylallyl diphosphate + Isopentenyl diphosphate → Geranyl diphosphate + Diphosphate in the cytosol. Dimethylallyltranstransferase (EC 2.5.1.1), encoded by unknown gene and F916_RS18690 and unknown genes.
- Geranyl diphosphate + Isopentenyl diphosphate → Farnesyl diphosphate + Diphosphate in the cytosol. Geranyltranstransferase (EC 2.5.1.10), encoded by unknown gene and F916_RS18690 and unknown genes.
- Farnesyl diphosphate + Isopentenyl diphosphate → Diphosphate + trans,trans,cis-Geranylgeranyl diphosphate in the cytosol. Farnesyltranstransferase (Trans, Trans, Cis-Geranylgeranyl Diphosphate-Generating) (EC 2.5.1.-), encoded by F916_RS14715.

Genes: F916_RS18690, F916_RS14715